Nitrotoluene degradation - Escherichia coli 55989 (EAEC)
KEGG pathway eck00633
Organism: Escherichia coli 55989 (EAEC) (Prokaryotes > Bacteria > Enterobacteria > Escherichia)
The steps and any description are KEGG's general ones. This genome's genes are matched to them by orthology.
Class: Metabolism > Xenobiotics biodegradation and metabolism

Reactions:
  Trinitrotoluene => 4-Hydroxylamino-2,6-dinitrotoluene. Trinitrotoluene + 2 NADPH + 2 H+ <=> 4-Hydroxylamino-2,6-dinitrotoluene + 2 NADP+ + H2O (R08014, EC 1.-.-.-). Catalysed by nitroreductase: nfsA (EC55989_0896); nitroreductase / dihydropteridine reductase: nfnB (EC55989_0569); N-ethylmaleimide reductase: nemA (EC55989_1818).
  2,4-Diamino-6-nitrotoluene <=> 2,4-Diamino-6-hydroxylaminotoluene (R08034, EC 1.12.99.6). Catalysed by hydrogenase large subunit: hyaB (EC55989_1081), hybC (EC55989_3411); hydrogenase small subunit: hyaA (EC55989_1080), hybO (EC55989_3414).
  Trinitrotoluene => 4-Hydroxylamino-2,6-dinitrotoluene. Trinitrotoluene + 2 NADH + 2 H+ <=> 4-Hydroxylamino-2,6-dinitrotoluene + 2 NAD+ + H2O (R08017, EC 1.-.-.-). Catalysed by nitroreductase: nfsA; nitroreductase / dihydropteridine reductase: nfnB; N-ethylmaleimide reductase: nemA.
  Trinitrotoluene => 2-Hydroxylamino-4,6-dinitrotoluene. Trinitrotoluene + 2 NADH + 2 H+ <=> 2-Hydroxylamino-4,6-dinitrotoluene + 2 NAD+ + H2O (R08042, EC 1.-.-.-). Catalysed by nitroreductase: nfsA; nitroreductase / dihydropteridine reductase: nfnB; N-ethylmaleimide reductase: nemA.
